Pathway: Folate transport and metabolism - Rickettsia rickettsii Morgan
KEGG pathway rrm04981
Organism: Rickettsia rickettsii Morgan (Prokaryotes > Bacteria > Alphaproteobacteria > Rickettsia)
The steps and any description are KEGG's general ones. This genome's genes are matched to them by orthology.
Class: Organismal Systems > Digestive system

[Genes]
RRM_00235: diadenosine tetraphosphatase [K00287; EC 1.5.1.3]
RRM_05910: serine hydroxymethyltransferase [K00600; EC 2.1.2.1]
RRM_04100: 5-formyltetrahydrofolate cyclo-ligase [K01934; EC 6.3.3.2]
